KBase model GCF_000246855.1: Reactions with no subsystem (part 1 of 2)
Organism: Niastella koreensis GR20-10
253 reactions and 242 genes.

1. palmitoyl-lipoteichoic acid synthesis (n=24), linked, glucose substituted (rxn10298_c0), EC 2.4.1.52
   24 UDP-glucose + Palmitoyllipoteichoic acid (n=24), linked, unsubstituted <=> 24 UDP + Palmitoyllipoteichoic acid (n=24), linked, glucose substituted  (cytosol)
   Genes: NIAKO_RS35755 and NIAKO_RS34965

2. FACOAL160(ISO) (rxn05250_c0), EC 6.2.1.3
   ATP + CoA + fa6 => PPi + AMP + fa6coa  (cytosol)
   Genes: NIAKO_RS28630 and NIAKO_RS11520 and NIAKO_RS11525 and NIAKO_RS13625 and NIAKO_RS11535 and NIAKO_RS11540 and NIAKO_RS11530

3. isohexadecanoyl-1-acylglycerol-3-phosphate O-acyltransferase (rxn10219_c0), EC 2.3.1.51
   fa6coa + 1-isohexadecanoyl-sn-glycerol 3-phosphate => CoA + H+ + 1,2-diisohexadecanoyl-sn-glycerol 3-phosphate  (cytosol)
   Genes: NIAKO_RS06035 and NIAKO_RS14385

4. isohexadecanoyl-phosphatidate cytidylyltransferase (rxn10225_c0), EC 2.7.7.41
   CTP + 1,2-diisohexadecanoyl-sn-glycerol 3-phosphate <=> PPi + H+ + CDP-1,2-diisohexadecanoylglycerol  (cytosol)
   Genes: NIAKO_RS32565 and NIAKO_RS11380

5. isohexadecanoyl-CDPdiacylglycerol-serine O-phosphatidyltransferase (rxn10231_c0), EC 2.7.8.8
   L-Serine + CDP-1,2-diisohexadecanoylglycerol => CMP + 2 H+ + Diisohexadecanoylphosphatidylserine  (cytosol)
   Genes: NIAKO_RS26895

6. isohexadecanoyl-phosphatidylserine decarboxylase (rxn10237_c0), EC 4.1.1.65
   2 H+ + Diisohexadecanoylphosphatidylserine <=> CO2 + Diisohexadecanoylphosphatidylethanolamine  (cytosol)
   Genes: NIAKO_RS32575

7. isohexadecanoyl-CDPdiacylglycerol:sn-glycerol-3-phosphate 3-phosphatidyltransferase (rxn10264_c0), EC 2.7.8.5
   Glycerol-3-phosphate + CDP-1,2-diisohexadecanoylglycerol <=> CMP + Diisohexadecanoylphosphatidylglycerophosphate  (cytosol)
   Genes: NIAKO_RS06325

8. isohexadecanoyl-Phosphatidylglycerophosphate phosphohydrolase (rxn10270_c0), EC 3.1.3.27
   H2O + Diisohexadecanoylphosphatidylglycerophosphate => Phosphate + H+ + Diisohexadecanoylphosphatidylglycerol  (cytosol)
   Genes: NIAKO_RS06340

9. isohexadecanoyl-cardiolipin synthase (rxn10342_c0)
   2 Diisohexadecanoylphosphatidylglycerol <=> Glycerol + Isohexadecanoylcardiolipin (B. subtilis)  (cytosol)
   Genes: NIAKO_RS36855

10. stearoyl-cardiolipin synthase (rxn10336_c0)
   2 Phosphatidylglycerol dioctadecanoyl <=> Glycerol + Stearoylcardiolipin (B. subtilis)  (cytosol)
   Genes: NIAKO_RS36855

11. isoheptadecanoyl-cardiolipin synthase (rxn10337_c0)
   2 Diisoheptadecanoylphosphatidylglycerol <=> Glycerol + Isoheptadecanoylcardiolipin (B. subtilis)  (cytosol)
   Genes: NIAKO_RS36855

12. anteisoheptadecanoyl-cardiolipin synthase (rxn10338_c0)
   2 Dianteisoheptadecanoylphosphatidylglycerol <=> Glycerol + Anteisoheptadecanoylcardiolipin (B. subtilis)  (cytosol)
   Genes: NIAKO_RS36855

13. myristoyl-cardiolipin synthase (rxn10335_c0)
   2 Phosphatidylglycerol ditetradecanoyl <=> Glycerol + Myristoylcardiolipin (B. subtilis)  (cytosol)
   Genes: NIAKO_RS36855

14. isopentadecanoyl-cardiolipin synthase (rxn10340_c0)
   2 Diisopentadecanoylphosphatidylglycerol <=> Glycerol + Isopentadecanoylcardiolipin (B. subtilis)  (cytosol)
   Genes: NIAKO_RS36855

15. palmitoyl-cardiolipin synthase (rxn10334_c0)
   2 Phosphatidylglycerol dihexadecanoyl <=> Glycerol + Palmitoylcardiolipin (B. subtilis)  (cytosol)
   Genes: NIAKO_RS36855

16. isotetradecanoyl-cardiolipin synthase (rxn10339_c0)
   2 Diisotetradecanoylphosphatidylglycerol <=> Glycerol + Isotetradecanoylcardiolipin (B. subtilis)  (cytosol)
   Genes: NIAKO_RS36855

17. anteisopentadecanoyl-cardiolipin synthase (rxn10341_c0)
   2 Dianteisopentadecanoylphosphatidylglycerol <=> Glycerol + Anteisopentadecanoylcardiolipin (B. subtilis)  (cytosol)
   Genes: NIAKO_RS36855

18. GramNegativeBiomass auto biomass (bio1_biomass)
   35.5403 H2O + 40.1102 ATP + 0.00309647 NAD + 0.00309647 NADP + 0.00309647 CoA + 0.00309647 FAD + 0.00309647 Pyridoxal phosphate + 0.00309647 S-Adenosyl-L-methionine + 0.219088 L-Glutamate + 0.00309647 Heme + 0.00309647 Mn2+ + 0.50987 Glycine + 0.00309647 Zn2+ + 0.427934 L-Alanine + 0.135407 GTP + 0.285438 L-Lysine + 0.200831 L-Aspartate + 0.00309647 GSH + 0.00309647 Sulfate + 0.246697 L-Arginine + 0.0841036 CTP + 0.219088 L-Glutamine + 0.179456 L-Serine + 0.00309647 TPP + 0.00309647 Cu2+ + 0.127801 L-Methionine + 0.0908319 UTP + 0.00309647 Ca2+ + 0.0472019 L-Tryptophan + 0.154519 L-Phenylalanine + 0.120677 L-Tyrosine + 0.0761465 L-Cysteine + 0.00309647 Tetrahydrofolate + 0.00309647 Cl- + 0.375389 L-Leucine + 0.0176557 dATP + 0.00309647 Putrescine + 0.0792636 L-Histidine + 0.184355 L-Proline + 0.200831 L-Asparagine + 0.00309647 Co2+ + 0.352233 L-Valine + 0.211073 L-Threonine + 0.00309647 Calomide + 0.00309647 10-Formyltetrahydrofolate + 0.00309647 K+ + 0.00309647 Riboflavin + 0.0143873 dGTP + 0.00309647 Mg + 0.00309647 Spermidine + 0.241799 L-Isoleucine + 0.00309647 5-Methyltetrahydrofolate + 0.0143873 dCTP + 0.0176557 TTP + 0.00309647 Siroheme + 0.0250106 Bactoprenyl diphosphate + 0.00309647 Fe2+ + 0.00309647 fe3 + 0.00309647 ACP + 0.00309647 2-Demethylmenaquinone 8 + 0.0250106 core oligosaccharide lipid A + 0.00309647 Menaquinone 8 + 0.010648 phosphatidylethanolamine dioctadecanoyl + 0.010648 Phosphatidylglycerol dioctadecanoyl + 0.00309647 Ubiquinone-8 + 0.0250106 Peptidoglycan polymer (n subunits) + 0.010648 Diisoheptadecanoylphosphatidylethanolamine + 0.010648 Dianteisoheptadecanoylphosphatidylethanolamine + 0.010648 Diisoheptadecanoylphosphatidylglycerol + 0.010648 Dianteisoheptadecanoylphosphatidylglycerol + 0.010648 Stearoylcardiolipin (B. subtilis) + 0.010648 Isoheptadecanoylcardiolipin (B. subtilis) + 0.010648 Anteisoheptadecanoylcardiolipin (B. subtilis) + Protein biosynthesis + DNA replication + RNA transcription => 40 ADP + 39.9969 Phosphate + 0.484604 PPi + 40 H+ + 0.00309647 Dimethylbenzimidazole + 0.00309647 Cobinamide + Biomass + 0.00309647 apo-ACP + 0.0250106 Peptidoglycan polymer (n-1 subunits)  (cytosol)

19. Teichoic acid (glucose substituted) export (rxn10195_c0), EC 3.6.3.40
   Prenol-45n teichoic acid-glucose substituted + Peptidoglycan polymer (n-1 subunits) <=> H+ + Undecaprenylphosphate + glycerol teichoic acid (n=45), linked, glucose substituted  (cytosol)
   Genes: NIAKO_RS33230 and NIAKO_RS27405

20. Teichoic acid (unsubstituted) export (rxn10194_c0), EC 3.6.3.40
   Prenol-45n teichoic acid + Peptidoglycan polymer (n-1 subunits) <=> H+ + Undecaprenylphosphate + glycerol teichoic acid (n=45), linked, unsubstituted  (cytosol)
   Genes: NIAKO_RS33230 and NIAKO_RS27405

21. Teichoic acid (D-alanine substituted) export (rxn10196_c0), EC 3.6.3.40
   Prenol-45n teichoic acid-alanine substituted + Peptidoglycan polymer (n-1 subunits) <=> H+ + Undecaprenylphosphate + glycerol teichoic acid (n=45), linked, D-ala substituted  (cytosol)
   Genes: NIAKO_RS33230 and NIAKO_RS27405

22. Peptidoglycan subunit synthesis (rxn10199_c0)
   Undecaprenyl-diphospho-N-acetylmuramoyl--N-acetylglucosamine-L-ala-D-glu-meso-2-6-diaminopimeloyl-D-ala-D-ala + Peptidoglycan polymer (n-1 subunits) <=> Bactoprenyl diphosphate + Peptidoglycan polymer (n subunits)  (cytosol)
   Genes: NIAKO_RS01835 and NIAKO_RS31360

23. isohexadecanoyl-glycerol-3-phosphate O-acyltransferase (rxn10210_c0), EC 2.3.1.15
   Glycerol-3-phosphate + fa6coa => CoA + 1-isohexadecanoyl-sn-glycerol 3-phosphate  (cytosol)
   Genes: NIAKO_RS21300 and NIAKO_RS12970

24. 14-methyl-pentadecanoyl-ACP:[acyl-carrier-protein] transferase (rxn05456_c0), EC 2.3.1.0
   CoA + 2 H+ + 14-methyl-pentadecanoyl-ACP <=> fa6coa + ACP  (cytosol)
   Genes: NIAKO_RS24965

25. [Acyl-carrier-protein] acetyltransferase (rxn05457_c0)
   CoA + Myristoyl-ACP <=> Myristoyl-CoA + ACP  (cytosol)
   Genes: NIAKO_RS24965

26. myristoyl-glycerol-3-phosphate O-acyltransferase (rxn10203_c0), EC 2.3.1.15
   Glycerol-3-phosphate + Myristoyl-CoA => CoA + 1-tetradecanoyl-sn-glycerol 3-phosphate  (cytosol)
   Genes: NIAKO_RS21300 and NIAKO_RS12970

27. myristoyl-1-acylglycerol-3-phosphate O-acyltransferase (rxn10212_c0), EC 2.3.1.51
   H+ + Myristoyl-CoA + 1-tetradecanoyl-sn-glycerol 3-phosphate => CoA + 1,2-ditetradecanoyl-sn-glycerol 3-phosphate  (cytosol)
   Genes: NIAKO_RS06035 and NIAKO_RS14385

28. stearyl-ACP:[acyl-carrier-protein] transferase (rxn05459_c0), EC 2.3.1.3
   CoA + H+ + Octodecanoyl-ACP <=> strcoa + ACP  (cytosol)
   Genes: NIAKO_RS24965

29. stearoyl-1-acylglycerol-3-phosphate O-acyltransferase (rxn10213_c0), EC 2.3.1.51
   H+ + strcoa + 1-octadecanoyl-sn-glycerol 3-phosphate => CoA + 1,2-dioctadecanoyl-sn-glycerol 3-phosphate  (cytosol)
   Genes: NIAKO_RS06035 and NIAKO_RS14385

30. 13-methyl-tetra-decanoyl-ACP:[acyl-carrier-protein] transferase (rxn05453_c0), EC 2.3.1.0
   CoA + 2 H+ + 13-methyl-tetra-decanoyl-ACP <=> fa3coa + ACP  (cytosol)
   Genes: NIAKO_RS24965

31. isopentadecanoyl-glycerol-3-phosphate O-acyltransferase (rxn10208_c0), EC 2.3.1.15
   Glycerol-3-phosphate + fa3coa => CoA + 1-isopentadecanoyl-sn-glycerol 3-phosphate  (cytosol)
   Genes: NIAKO_RS21300 and NIAKO_RS12970

32. isopentadecanoyl-1-acylglycerol-3-phosphate O-acyltransferase (rxn10217_c0), EC 2.3.1.51
   fa3coa + 1-isopentadecanoyl-sn-glycerol 3-phosphate => CoA + H+ + 1,2-diisopentadecanoyl-sn-glycerol 3-phosphate  (cytosol)
   Genes: NIAKO_RS06035 and NIAKO_RS14385

33. isopentadecanoyl-phosphatidate cytidylyltransferase (rxn10223_c0), EC 2.7.7.41
   CTP + 1,2-diisopentadecanoyl-sn-glycerol 3-phosphate <=> PPi + H+ + CDP-1,2-diisopentadecanoylglycerol  (cytosol)
   Genes: NIAKO_RS32565 and NIAKO_RS11380

34. isopentadecanoyl-CDPdiacylglycerol:sn-glycerol-3-phosphate 3-phosphatidyltransferase (rxn10262_c0), EC 2.7.8.5
   Glycerol-3-phosphate + CDP-1,2-diisopentadecanoylglycerol <=> CMP + Diisopentadecanoylphosphatidylglycerophosphate  (cytosol)
   Genes: NIAKO_RS06325

35. isopentadecanoyl-Phosphatidylglycerophosphate phosphohydrolase (rxn10268_c0), EC 3.1.3.27
   H2O + Diisopentadecanoylphosphatidylglycerophosphate => Phosphate + H+ + Diisopentadecanoylphosphatidylglycerol  (cytosol)
   Genes: NIAKO_RS06340

36. isopentadecanoyl-CDPdiacylglycerol-serine O-phosphatidyltransferase (rxn10229_c0), EC 2.7.8.8
   L-Serine + CDP-1,2-diisopentadecanoylglycerol => CMP + 2 H+ + Diisopentadecanoylphosphatidylserine  (cytosol)
   Genes: NIAKO_RS26895

37. isopentadecanoyl-phosphatidylserine decarboxylase (rxn10235_c0), EC 4.1.1.65
   2 H+ + Diisopentadecanoylphosphatidylserine <=> CO2 + Diisopentadecanoylphosphatidylethanolamine  (cytosol)
   Genes: NIAKO_RS32575

38. 2-methylbutanoyl-CoA:[acyl-carrier-protein] transferase (rxn05358_c0), EC 2.3.1.0
   2-Methylbutyryl-CoA + ACP <=> CoA + H+ + 2-methylbutyryl-ACP  (cytosol)
   Genes: NIAKO_RS24965

39. 4-methyl-3-oxo-hexanoyl-ACP:malonyl-[acyl-carrier-protein] C-acyltransferase (decarboxylating) (rxn05359_c0), EC 2.3.1.0
   Malonyl-acyl-carrierprotein- + 2-methylbutyryl-ACP => CO2 + ACP + 4-methyl-3-oxo-hexanoyl-ACP  (cytosol)
   Genes: NIAKO_RS07660 and NIAKO_RS24985 and NIAKO_RS27780 and NIAKO_RS07125

40. 2-methylpropionyl-CoA:[acyl-carrier-protein] transferase (rxn05408_c0), EC 2.3.1.0
   Isobutyryl-CoA + ACP <=> CoA + H+ + isobutyryl-ACP  (cytosol)
   Genes: NIAKO_RS24965

41. 2-methylpropionyl-ACP:malonyl-[acyl-carrier-protein] C-acyltransferase (decarboxylating) (rxn05409_c0), EC 2.3.1.0
   Malonyl-acyl-carrierprotein- + isobutyryl-ACP => CO2 + ACP + 4-methyl-3-oxo-pentanoyl-ACP  (cytosol)
   Genes: NIAKO_RS07660 and NIAKO_RS24985 and NIAKO_RS27780 and NIAKO_RS07125

42. 14-methyl-hexa-decanoyl-ACP:[acyl-carrier-protein] transferase (rxn05452_c0), EC 2.3.1.0
   CoA + 2 H+ + 14-methyl-hexa-decanoyl-ACP <=> fa12coa + ACP  (cytosol)
   Genes: NIAKO_RS24965

43. anteisoheptadecanoyl-1-acylglycerol-3-phosphate O-acyltransferase (rxn10215_c0), EC 2.3.1.51
   fa12coa + 1-anteisoheptadecanoyl-sn-glycerol 3-phosphate => CoA + H+ + 1,2-dianteisoheptadecanoyl-sn-glycerol 3-phosphate  (cytosol)
   Genes: NIAKO_RS06035 and NIAKO_RS14385

44. anteisoheptadecanoyl-phosphatidate cytidylyltransferase (rxn10221_c0), EC 2.7.7.41
   CTP + 1,2-dianteisoheptadecanoyl-sn-glycerol 3-phosphate <=> PPi + H+ + CDP-1,2-dianteisoheptadecanoylglycerol  (cytosol)
   Genes: NIAKO_RS32565 and NIAKO_RS11380

45. anteisoheptadecanoyl-CDPdiacylglycerol-serine O-phosphatidyltransferase (rxn10227_c0), EC 2.7.8.8
   L-Serine + CDP-1,2-dianteisoheptadecanoylglycerol => CMP + 2 H+ + Dianteisoheptadecanoylphosphatidylserine  (cytosol)
   Genes: NIAKO_RS26895

46. anteisoheptadecanoyl-phosphatidylserine decarboxylase (rxn10233_c0), EC 4.1.1.65
   2 H+ + Dianteisoheptadecanoylphosphatidylserine <=> CO2 + Dianteisoheptadecanoylphosphatidylethanolamine  (cytosol)
   Genes: NIAKO_RS32575

47. anteisoheptadecanoyl-CDPdiacylglycerol:sn-glycerol-3-phosphate 3-phosphatidyltransferase (rxn10260_c0), EC 2.7.8.5
   Glycerol-3-phosphate + CDP-1,2-dianteisoheptadecanoylglycerol <=> CMP + Dianteisoheptadecanoylphosphatidylglycerophosphate  (cytosol)
   Genes: NIAKO_RS06325

48. anteisoheptadecanoyl-Phosphatidylglycerophosphate phosphohydrolase (rxn10266_c0), EC 3.1.3.27
   H2O + Dianteisoheptadecanoylphosphatidylglycerophosphate => Phosphate + H+ + Dianteisoheptadecanoylphosphatidylglycerol  (cytosol)
   Genes: NIAKO_RS06340

49. anteisoheptadecanoyl-glycerol-3-phosphate O-acyltransferase (rxn10206_c0), EC 2.3.1.15
   Glycerol-3-phosphate + fa12coa => CoA + 1-anteisoheptadecanoyl-sn-glycerol 3-phosphate  (cytosol)
   Genes: NIAKO_RS21300 and NIAKO_RS12970

50. 12-methyl-tetra-decanoyl-ACP:[acyl-carrier-protein] transferase (rxn05451_c0), EC 2.3.1.0
   CoA + 2 H+ + 12-methyl-tetra-decanoyl-ACP <=> fa4coa + ACP  (cytosol)
   Genes: NIAKO_RS24965

51. anteisopentadecanoyl-glycerol-3-phosphate O-acyltransferase (rxn10209_c0), EC 2.3.1.15
   Glycerol-3-phosphate + fa4coa => CoA + 1-anteisopentadecanoyl-sn-glycerol 3-phosphate  (cytosol)
   Genes: NIAKO_RS21300 and NIAKO_RS12970

52. anteisopentadecanoyl-1-acylglycerol-3-phosphate O-acyltransferase (rxn10218_c0), EC 2.3.1.51
   fa4coa + 1-anteisopentadecanoyl-sn-glycerol 3-phosphate => CoA + H+ + 1,2-dianteisopentadecanoyl-sn-glycerol 3-phosphate  (cytosol)
   Genes: NIAKO_RS06035 and NIAKO_RS14385

53. anteisopentadecanoyl-phosphatidate cytidylyltransferase (rxn10224_c0), EC 2.7.7.41
   CTP + 1,2-dianteisopentadecanoyl-sn-glycerol 3-phosphate <=> PPi + H+ + CDP-1,2-dianteisopentadecanoylglycerol  (cytosol)
   Genes: NIAKO_RS32565 and NIAKO_RS11380

54. anteisopentadecanoyl-CDPdiacylglycerol-serine O-phosphatidyltransferase (rxn10230_c0), EC 2.7.8.8
   L-Serine + CDP-1,2-dianteisopentadecanoylglycerol => CMP + 2 H+ + Dianteisopentadecanoylphosphatidylserine  (cytosol)
   Genes: NIAKO_RS26895

55. anteisopentadecanoyl-phosphatidylserine decarboxylase (rxn10236_c0), EC 4.1.1.65
   2 H+ + Dianteisopentadecanoylphosphatidylserine <=> CO2 + Dianteisopentadecanoylphosphatidylethanolamine  (cytosol)
   Genes: NIAKO_RS32575

56. anteisopentadecanoyl-CDPdiacylglycerol:sn-glycerol-3-phosphate 3-phosphatidyltransferase (rxn10263_c0), EC 2.7.8.5
   Glycerol-3-phosphate + CDP-1,2-dianteisopentadecanoylglycerol <=> CMP + Dianteisopentadecanoylphosphatidylglycerophosphate  (cytosol)
   Genes: NIAKO_RS06325

57. anteisopentadecanoyl-Phosphatidylglycerophosphate phosphohydrolase (rxn10269_c0), EC 3.1.3.27
   H2O + Dianteisopentadecanoylphosphatidylglycerophosphate => Phosphate + H+ + Dianteisopentadecanoylphosphatidylglycerol  (cytosol)
   Genes: NIAKO_RS06340

58. 12-methyl-tridecanoyl-ACP:[acyl-carrier-protein] transferase (rxn05455_c0), EC 2.3.1.0
   CoA + 2 H+ + 12-methyl-tridecanoyl-ACP <=> fa1coa + ACP  (cytosol)
   Genes: NIAKO_RS24965

59. isotetradecanoyl-1-acylglycerol-3-phosphate O-acyltransferase (rxn10216_c0), EC 2.3.1.51
   fa1coa + 1-isotetradecanoyl-sn-glycerol 3-phosphate => CoA + H+ + 1,2-diisotetradecanoyl-sn-glycerol 3-phosphate  (cytosol)
   Genes: NIAKO_RS06035 and NIAKO_RS14385

60. isotetradecanoyl-phosphatidate cytidylyltransferase (rxn10222_c0), EC 2.7.7.41
   CTP + 1,2-diisotetradecanoyl-sn-glycerol 3-phosphate <=> PPi + H+ + CDP-1,2-diisotetradecanoylglycerol  (cytosol)
   Genes: NIAKO_RS32565 and NIAKO_RS11380

61. isotetradecanoyl-CDPdiacylglycerol-serine O-phosphatidyltransferase (rxn10228_c0), EC 2.7.8.8
   L-Serine + CDP-1,2-diisotetradecanoylglycerol => CMP + 2 H+ + Diisotetradecanoylphosphatidylserine  (cytosol)
   Genes: NIAKO_RS26895

62. isotetradecanoyl-phosphatidylserine decarboxylase (rxn10234_c0), EC 4.1.1.65
   2 H+ + Diisotetradecanoylphosphatidylserine <=> CO2 + Diisotetradecanoylphosphatidylethanolamine  (cytosol)
   Genes: NIAKO_RS32575

63. isotetradecanoyl-CDPdiacylglycerol:sn-glycerol-3-phosphate 3-phosphatidyltransferase (rxn10261_c0), EC 2.7.8.5
   Glycerol-3-phosphate + CDP-1,2-diisotetradecanoylglycerol <=> CMP + Diisotetradecanoylphosphatidylglycerophosphate  (cytosol)
   Genes: NIAKO_RS06325

64. isotetradecanoyl-Phosphatidylglycerophosphate phosphohydrolase (rxn10267_c0), EC 3.1.3.27
   H2O + Diisotetradecanoylphosphatidylglycerophosphate => Phosphate + H+ + Diisotetradecanoylphosphatidylglycerol  (cytosol)
   Genes: NIAKO_RS06340

65. isotetradecanoyl-glycerol-3-phosphate O-acyltransferase (rxn10207_c0), EC 2.3.1.15
   Glycerol-3-phosphate + fa1coa => CoA + 1-isotetradecanoyl-sn-glycerol 3-phosphate  (cytosol)
   Genes: NIAKO_RS21300 and NIAKO_RS12970

66. 15-methyl-hexa-decanoyl-ACP:[acyl-carrier-protein] transferase (rxn05454_c0), EC 2.3.1.0
   CoA + 2 H+ + 15-methyl-hexa-decanoyl-ACP <=> fa11coa + ACP  (cytosol)
   Genes: NIAKO_RS24965

67. isoheptadecanoyl-glycerol-3-phosphate O-acyltransferase (rxn10205_c0), EC 2.3.1.15
   Glycerol-3-phosphate + fa11coa => CoA + 1-isoheptadecanoyl-sn-glycerol 3-phosphate  (cytosol)
   Genes: NIAKO_RS21300 and NIAKO_RS12970

68. isoheptadecanoyl-1-acylglycerol-3-phosphate O-acyltransferase (rxn10214_c0), EC 2.3.1.51
   fa11coa + 1-isoheptadecanoyl-sn-glycerol 3-phosphate => CoA + H+ + 1,2-diisoheptadecanoyl-sn-glycerol 3-phosphate  (cytosol)
   Genes: NIAKO_RS06035 and NIAKO_RS14385

69. isoheptadecanoyl-phosphatidate cytidylyltransferase (rxn10220_c0), EC 2.7.7.41
   CTP + 1,2-diisoheptadecanoyl-sn-glycerol 3-phosphate <=> PPi + H+ + CDP-1,2-diisoheptadecanoylglycerol  (cytosol)
   Genes: NIAKO_RS32565 and NIAKO_RS11380

70. isoheptadecanoyl-CDPdiacylglycerol-serine O-phosphatidyltransferase (rxn10226_c0), EC 2.7.8.8
   L-Serine + CDP-1,2-diisoheptadecanoylglycerol => CMP + 2 H+ + Diisoheptadecanoylphosphatidylserine  (cytosol)
   Genes: NIAKO_RS26895

71. isoheptadecanoyl-phosphatidylserine decarboxylase (rxn10232_c0), EC 4.1.1.65
   2 H+ + Diisoheptadecanoylphosphatidylserine <=> CO2 + Diisoheptadecanoylphosphatidylethanolamine  (cytosol)
   Genes: NIAKO_RS32575

72. isoheptadecanoyl-CDPdiacylglycerol:sn-glycerol-3-phosphate 3-phosphatidyltransferase (rxn10259_c0), EC 2.7.8.5
   Glycerol-3-phosphate + CDP-1,2-diisoheptadecanoylglycerol <=> CMP + Diisoheptadecanoylphosphatidylglycerophosphate  (cytosol)
   Genes: NIAKO_RS06325

73. isoheptadecanoyl-Phosphatidylglycerophosphate phosphohydrolase (rxn10265_c0), EC 3.1.3.27
   H2O + Diisoheptadecanoylphosphatidylglycerophosphate => Phosphate + H+ + Diisoheptadecanoylphosphatidylglycerol  (cytosol)
   Genes: NIAKO_RS06340

74. 3-methylbutanoyl-CoA:[acyl-carrier-protein] transferase (rxn05383_c0), EC 2.3.1.0
   Isovaleryl-CoA + ACP <=> CoA + H+ + isovaleryl-ACP  (cytosol)
   Genes: NIAKO_RS24965

75. 3-methylbutanoyl-ACP:malonyl-[acyl-carrier-protein] C-acyltransferase (decarboxylating) (rxn05384_c0), EC 2.3.1.0
   Malonyl-acyl-carrierprotein- + isovaleryl-ACP => CO2 + ACP + 5-methyl-3-oxo-hexanoyl-ACP  (cytosol)
   Genes: NIAKO_RS07660 and NIAKO_RS24985 and NIAKO_RS27780 and NIAKO_RS07125

76. 5-methyl-3-oxo-hexanoyl-ACP:NADP+ oxidoreductase (rxn05385_c0), EC 1.1.1.0
   NADPH + H+ + 5-methyl-3-oxo-hexanoyl-ACP <=> NADP + 5-methyl-3-hydroxy-hexanoyl-ACP  (cytosol)
   Genes: NIAKO_RS07140 and NIAKO_RS04230 and NIAKO_RS08500 and NIAKO_RS23825 and NIAKO_RS23820 and NIAKO_RS08825 and NIAKO_RS25375 and NIAKO_RS24070 and NIAKO_RS17325 and NIAKO_RS33550 and NIAKO_RS22365 and NIAKO_RS20940 and NIAKO_RS20935 and NIAKO_RS05255 and NIAKO_RS03660 and NIAKO_RS20975 and NIAKO_RS31920 and NIAKO_RS29940 and NIAKO_RS33570

77. 5-methyl-3-hydroxy-hexanoyl-ACP hydro-lyase (rxn05386_c0), EC 4.2.1.0
   5-methyl-3-hydroxy-hexanoyl-ACP => H2O + 5-methyl-trans-hex-2-enoyl-ACP  (cytosol)

78. 5-methyl-trans-hex-2-enoyl-ACP:NADP+ oxidoreductase (A-specific) (rxn05387_c0), EC 1.3.1.0
   NADPH + H+ + 5-methyl-trans-hex-2-enoyl-ACP => NADP + 5-methyl-hexanoyl-ACP  (cytosol)
   Genes: NIAKO_RS08060

79. 5-methyl-hexanoyl-ACP:malonyl-[acyl-carrier-protein] C-acyltransferase (decarboxylating) (rxn05388_c0), EC 2.3.1.0
   Malonyl-acyl-carrierprotein- + 5-methyl-hexanoyl-ACP => CO2 + ACP + 7-methyl-3-oxo-octanoyl-ACP  (cytosol)
   Genes: NIAKO_RS07660 and NIAKO_RS24985 and NIAKO_RS27780 and NIAKO_RS07125

80. 7-methyl-3-oxo-octanoyl-ACP:NADP+ oxidoreductase (rxn05389_c0), EC 1.1.1.0
   NADPH + H+ + 7-methyl-3-oxo-octanoyl-ACP <=> NADP + 7-methyl-3-hydroxy-octanoyl-ACP  (cytosol)
   Genes: NIAKO_RS08500 and NIAKO_RS07140 and NIAKO_RS23825 and NIAKO_RS23820 and NIAKO_RS08825 and NIAKO_RS25375 and NIAKO_RS24070 and NIAKO_RS17325 and NIAKO_RS33550 and NIAKO_RS22365 and NIAKO_RS20940 and NIAKO_RS20935 and NIAKO_RS05255 and NIAKO_RS03660 and NIAKO_RS04230 and NIAKO_RS20975 and NIAKO_RS31920 and NIAKO_RS29940 and NIAKO_RS33570

81. 7-methyl-3-hydroxy-octanoyl-ACP hydro-lyase (rxn05390_c0), EC 4.2.1.0
   7-methyl-3-hydroxy-octanoyl-ACP => H2O + 7-methyl-trans-oct-2-enoyl-ACP  (cytosol)

82. 7-methyl-trans-oct-2-enoyl-ACP:NAD+ oxidoreductase (A-specific) (rxn05440_c0), EC 1.3.1.0
   NADH + H+ + 7-methyl-trans-oct-2-enoyl-ACP => NAD + 7-methyl-octanoyl-ACP  (cytosol)
   Genes: NIAKO_RS26950

83. 7-methyl-octanoyl-ACP:malonyl-[acyl-carrier-protein] C-acyltransferase (decarboxylating) (rxn05392_c0), EC 2.3.1.0
   Malonyl-acyl-carrierprotein- + 7-methyl-octanoyl-ACP => CO2 + ACP + 9-methyl-3-oxo-decanoyl-ACP  (cytosol)
   Genes: NIAKO_RS07660 and NIAKO_RS24985 and NIAKO_RS27780 and NIAKO_RS07125

84. 9-methyl-3-oxo-decanoyl-ACP:NADP+ oxidoreductase (rxn05393_c0), EC 1.1.1.0
   NADPH + H+ + 9-methyl-3-oxo-decanoyl-ACP <=> NADP + 9-methyl-3-hydroxy-decanoyl-ACP  (cytosol)
   Genes: NIAKO_RS07140 and NIAKO_RS04230 and NIAKO_RS08500 and NIAKO_RS23825 and NIAKO_RS23820 and NIAKO_RS08825 and NIAKO_RS25375 and NIAKO_RS24070 and NIAKO_RS17325 and NIAKO_RS33550 and NIAKO_RS22365 and NIAKO_RS20940 and NIAKO_RS20935 and NIAKO_RS05255 and NIAKO_RS03660 and NIAKO_RS20975 and NIAKO_RS31920 and NIAKO_RS29940 and NIAKO_RS33570

85. 9-methyl-3-hydroxy-decanoyl-ACP hydro-lyase (rxn05394_c0), EC 4.2.1.0
   9-methyl-3-hydroxy-decanoyl-ACP => H2O + 9-methyl-trans-dec-2-enoyl-ACP  (cytosol)

86. 9-methyl-trans-dec-2-enoyl-ACP:NAD+ oxidoreductase (A-specific) (rxn05441_c0), EC 1.3.1.0
   NADH + H+ + 9-methyl-trans-dec-2-enoyl-ACP => NAD + 9-methyl-decanoyl-ACP  (cytosol)
   Genes: NIAKO_RS26950

87. 9-methyl-decanoyl-ACP:malonyl-[acyl-carrier-protein] C-acyltransferase (decarboxylating) (rxn05396_c0), EC 2.3.1.0
   Malonyl-acyl-carrierprotein- + 9-methyl-decanoyl-ACP => CO2 + ACP + 11-methyl-3-oxo-dodecanoyl-ACP  (cytosol)
   Genes: NIAKO_RS07660 and NIAKO_RS24985 and NIAKO_RS27780 and NIAKO_RS07125

88. 11-methyl-3-oxo-dodecanoyl-ACP:NADP+ oxidoreductase (rxn05397_c0), EC 1.1.1.0
   NADPH + H+ + 11-methyl-3-oxo-dodecanoyl-ACP <=> NADP + 11-methyl-3-hydroxy-dodecanoyl-ACP  (cytosol)
   Genes: NIAKO_RS08500 and NIAKO_RS04230 and NIAKO_RS23825 and NIAKO_RS07140 and NIAKO_RS08825 and NIAKO_RS25375 and NIAKO_RS24070 and NIAKO_RS03660 and NIAKO_RS17325 and NIAKO_RS22365 and NIAKO_RS33550 and NIAKO_RS20940 and NIAKO_RS20975 and NIAKO_RS20935 and NIAKO_RS05255 and NIAKO_RS23820 and NIAKO_RS31920 and NIAKO_RS29940 and NIAKO_RS33570

89. 11-methyl-3-hydroxy-dodecanoyl-ACP hydro-lyase (rxn05398_c0), EC 4.2.1.0
   11-methyl-3-hydroxy-dodecanoyl-ACP => H2O + 11-methyl-trans-dodec-2-enoyl-ACP  (cytosol)

90. 11-methyl-trans-dodec-2-enoyl-ACP:NAD+ oxidoreductase (A-specific) (rxn05442_c0), EC 1.3.1.0
   NADH + H+ + 11-methyl-trans-dodec-2-enoyl-ACP => NAD + 11-methyl-dodecanoyl-ACP  (cytosol)
   Genes: NIAKO_RS26950

91. 11-methyl-dodecanoyl-ACP:malonyl-[acyl-carrier-protein] C-acyltransferase (decarboxylating) (rxn05400_c0), EC 2.3.1.0
   Malonyl-acyl-carrierprotein- + 11-methyl-dodecanoyl-ACP => CO2 + ACP + 13-methyl-3-oxo-tetra-decanoyl-ACP  (cytosol)
   Genes: NIAKO_RS07660 and NIAKO_RS24985 and NIAKO_RS27780 and NIAKO_RS07125

92. 13-methyl-3-oxo-tetra-decanoyl-ACP:NADP+ oxidoreductase (rxn05401_c0), EC 1.1.1.0
   NADPH + H+ + 13-methyl-3-oxo-tetra-decanoyl-ACP <=> NADP + 13-methyl-3-hydroxy-tetra-decanoyl-ACP  (cytosol)
   Genes: NIAKO_RS07140 and NIAKO_RS04230 and NIAKO_RS23825 and NIAKO_RS08500 and NIAKO_RS23820 and NIAKO_RS08825 and NIAKO_RS25375 and NIAKO_RS24070 and NIAKO_RS17325 and NIAKO_RS33550 and NIAKO_RS22365 and NIAKO_RS20940 and NIAKO_RS20935 and NIAKO_RS05255 and NIAKO_RS03660 and NIAKO_RS20975 and NIAKO_RS31920 and NIAKO_RS29940 and NIAKO_RS33570

93. 13-methyl-3-hydroxy-tetra-decanoyl-ACP hydro-lyase (rxn05402_c0), EC 4.2.1.0
   13-methyl-3-hydroxy-tetra-decanoyl-ACP => H2O + 13-methyl-trans-tetra-dec-2-enoyl-ACP  (cytosol)

94. 13-methyl-trans-tetra-dec-2-enoyl-ACP:NAD+ oxidoreductase (A-specific) (rxn05443_c0), EC 1.3.1.0
   NADH + H+ + 13-methyl-trans-tetra-dec-2-enoyl-ACP => NAD + 13-methyl-tetra-decanoyl-ACP  (cytosol)
   Genes: NIAKO_RS26950

95. 13-methyl-tetra-decanoyl-ACP:malonyl-[acyl-carrier-protein] C-acyltransferase (decarboxylating) (rxn05404_c0), EC 2.3.1.0
   Malonyl-acyl-carrierprotein- + 13-methyl-tetra-decanoyl-ACP => CO2 + ACP + 15-methyl-3-oxo-hexa-decanoyl-ACP  (cytosol)
   Genes: NIAKO_RS07660 and NIAKO_RS24985 and NIAKO_RS27780 and NIAKO_RS07125

96. 15-methyl-3-oxo-hexa-decanoyl-ACP:NADP+ oxidoreductase (rxn05405_c0), EC 1.1.1.0
   NADPH + H+ + 15-methyl-3-oxo-hexa-decanoyl-ACP <=> NADP + 15-methyl-3-hydroxy-hexa-decanoyl-ACP  (cytosol)
   Genes: NIAKO_RS08500 and NIAKO_RS07140 and NIAKO_RS23825 and NIAKO_RS23820 and NIAKO_RS08825 and NIAKO_RS25375 and NIAKO_RS24070 and NIAKO_RS17325 and NIAKO_RS33550 and NIAKO_RS22365 and NIAKO_RS20940 and NIAKO_RS20935 and NIAKO_RS05255 and NIAKO_RS03660 and NIAKO_RS04230 and NIAKO_RS20975 and NIAKO_RS31920 and NIAKO_RS29940 and NIAKO_RS33570

97. 15-methyl-3-hydroxy-hexa-decanoyl-ACP hydro-lyase (rxn05406_c0), EC 4.2.1.0
   15-methyl-3-hydroxy-hexa-decanoyl-ACP => H2O + 15-methyl-trans-hexa-dec-2-enoyl-ACP  (cytosol)

98. 15-methyl-trans-hexa-dec-2-enoyl-ACP:NADP+ oxidoreductase (A-specific) (rxn05407_c0), EC 1.3.1.0
   NADPH + H+ + 15-methyl-trans-hexa-dec-2-enoyl-ACP => NADP + 15-methyl-hexa-decanoyl-ACP  (cytosol)
   Genes: NIAKO_RS08060

99. 15-methyl-trans-hexa-dec-2-enoyl-ACP:NAD+ oxidoreductase (A-specific) (rxn05444_c0), EC 1.3.1.0
   NADH + H+ + 15-methyl-trans-hexa-dec-2-enoyl-ACP => NAD + 15-methyl-hexa-decanoyl-ACP  (cytosol)
   Genes: NIAKO_RS26950

100. 13-methyl-trans-tetra-dec-2-enoyl-ACP:NADP+ oxidoreductase (A-specific) (rxn05403_c0), EC 1.3.1.0
   NADPH + H+ + 13-methyl-trans-tetra-dec-2-enoyl-ACP => NADP + 13-methyl-tetra-decanoyl-ACP  (cytosol)
   Genes: NIAKO_RS08060

101. 11-methyl-trans-dodec-2-enoyl-ACP:NADP+ oxidoreductase (A-specific) (rxn05399_c0), EC 1.3.1.0
   NADPH + H+ + 11-methyl-trans-dodec-2-enoyl-ACP => NADP + 11-methyl-dodecanoyl-ACP  (cytosol)
   Genes: NIAKO_RS08060

102. 9-methyl-trans-dec-2-enoyl-ACP:NADP+ oxidoreductase (A-specific) (rxn05395_c0), EC 1.3.1.0
   NADPH + H+ + 9-methyl-trans-dec-2-enoyl-ACP => NADP + 9-methyl-decanoyl-ACP  (cytosol)
   Genes: NIAKO_RS08060

103. 7-methyl-trans-oct-2-enoyl-ACP:NADP+ oxidoreductase (A-specific) (rxn05391_c0), EC 1.3.1.0
   NADPH + H+ + 7-methyl-trans-oct-2-enoyl-ACP => NADP + 7-methyl-octanoyl-ACP  (cytosol)
   Genes: NIAKO_RS08060

104. 5-methyl-trans-hex-2-enoyl-ACP:NAD+ oxidoreductase (A-specific) (rxn05439_c0), EC 1.3.1.0
   NADH + H+ + 5-methyl-trans-hex-2-enoyl-ACP => NAD + 5-methyl-hexanoyl-ACP  (cytosol)
   Genes: NIAKO_RS26950

105. 4-methyl-3-oxo-pentanoyl-ACP:NADP+ oxidoreductase (rxn05410_c0), EC 1.1.1.0
   NADPH + H+ + 4-methyl-3-oxo-pentanoyl-ACP <=> NADP + 4-methyl-3-hydroxy-pentanoyl-ACP  (cytosol)
   Genes: NIAKO_RS08500 and NIAKO_RS04230 and NIAKO_RS23825 and NIAKO_RS07140 and NIAKO_RS08825 and NIAKO_RS25375 and NIAKO_RS24070 and NIAKO_RS17325 and NIAKO_RS22365 and NIAKO_RS33550 and NIAKO_RS20940 and NIAKO_RS20975 and NIAKO_RS05255 and NIAKO_RS03660 and NIAKO_RS23820 and NIAKO_RS20935 and NIAKO_RS31920 and NIAKO_RS29940 and NIAKO_RS33570

106. 4-methyl-3-oxo-hexanoyl-ACP:NADP+ oxidoreductase (rxn05360_c0), EC 1.1.1.0
   NADPH + H+ + 4-methyl-3-oxo-hexanoyl-ACP <=> NADP + 4-methyl-3-hydroxy-hexanoyl-ACP  (cytosol)
   Genes: NIAKO_RS07140 and NIAKO_RS04230 and NIAKO_RS08500 and NIAKO_RS23825 and NIAKO_RS23820 and NIAKO_RS08825 and NIAKO_RS25375 and NIAKO_RS24070 and NIAKO_RS17325 and NIAKO_RS33550 and NIAKO_RS22365 and NIAKO_RS20940 and NIAKO_RS20935 and NIAKO_RS05255 and NIAKO_RS03660 and NIAKO_RS20975 and NIAKO_RS31920 and NIAKO_RS29940 and NIAKO_RS33570

107. 4-methyl-3-hydroxy-hexanoyl-ACP hydro-lyase (rxn05361_c0), EC 4.2.1.0
   4-methyl-3-hydroxy-hexanoyl-ACP => H2O + 4-methyl-trans-hex-2-enoyl-ACP  (cytosol)

108. 4-methyl-trans-hex-2-enoyl-ACP:NADP+ oxidoreductase (A-specific) (rxn05362_c0), EC 1.3.1.0
   NADPH + H+ + 4-methyl-trans-hex-2-enoyl-ACP => NADP + 4-methyl-hexanoyl-ACP  (cytosol)
   Genes: NIAKO_RS08060

109. 4-methyl-hexanoyl-ACP:malonyl-[acyl-carrier-protein] C-acyltransferase (decarboxylating) (rxn05363_c0), EC 2.3.1.0
   Malonyl-acyl-carrierprotein- + 4-methyl-hexanoyl-ACP => CO2 + ACP + 6-methyl-3-oxo-octanoyl-ACP  (cytosol)
   Genes: NIAKO_RS07660 and NIAKO_RS24985 and NIAKO_RS27780 and NIAKO_RS07125

110. 6-methyl-3-oxo-octanoyl-ACP:NADP+ oxidoreductase (rxn05364_c0), EC 1.1.1.0
   NADPH + H+ + 6-methyl-3-oxo-octanoyl-ACP <=> NADP + 6-methyl-3-hydroxy-octanoyl-ACP  (cytosol)
   Genes: NIAKO_RS07140 and NIAKO_RS08500 and NIAKO_RS23825 and NIAKO_RS04230 and NIAKO_RS08825 and NIAKO_RS25375 and NIAKO_RS24070 and NIAKO_RS05255 and NIAKO_RS17325 and NIAKO_RS22365 and NIAKO_RS33550 and NIAKO_RS20940 and NIAKO_RS20975 and NIAKO_RS20935 and NIAKO_RS03660 and NIAKO_RS23820 and NIAKO_RS31920 and NIAKO_RS29940 and NIAKO_RS33570

111. 6-methyl-3-hydroxy-octanoyl-ACP hydro-lyase (rxn05365_c0), EC 4.2.1.0
   6-methyl-3-hydroxy-octanoyl-ACP => H2O + 6-methyl-trans-oct-2-enoyl-ACP  (cytosol)

112. 6-methyl-trans-oct-2-enoyl-ACP:NAD+ oxidoreductase (A-specific) (rxn05434_c0), EC 1.3.1.0
   NADH + H+ + 6-methyl-trans-oct-2-enoyl-ACP => NAD + 6-methyl-octanoyl-ACP  (cytosol)
   Genes: NIAKO_RS26950

113. 6-methyl-octanoyl-ACP:malonyl-[acyl-carrier-protein] C-acyltransferase (decarboxylating) (rxn05367_c0), EC 2.3.1.0
   Malonyl-acyl-carrierprotein- + 6-methyl-octanoyl-ACP => CO2 + ACP + 8-methyl-3-oxo-decanoyl-ACP  (cytosol)
   Genes: NIAKO_RS07660 and NIAKO_RS24985 and NIAKO_RS27780 and NIAKO_RS07125

114. 8-methyl-3-oxo-decanoyl-ACP:NADP+ oxidoreductase (rxn05368_c0), EC 1.1.1.0
   NADPH + H+ + 8-methyl-3-oxo-decanoyl-ACP <=> NADP + 8-methyl-3-hydroxy-decanoyl-ACP  (cytosol)
   Genes: NIAKO_RS08500 and NIAKO_RS07140 and NIAKO_RS23825 and NIAKO_RS23820 and NIAKO_RS08825 and NIAKO_RS25375 and NIAKO_RS24070 and NIAKO_RS17325 and NIAKO_RS33550 and NIAKO_RS22365 and NIAKO_RS20940 and NIAKO_RS20935 and NIAKO_RS05255 and NIAKO_RS03660 and NIAKO_RS04230 and NIAKO_RS20975 and NIAKO_RS31920 and NIAKO_RS29940 and NIAKO_RS33570

115. 8-methyl-3-hydroxy-decanoyl-ACP hydro-lyase (rxn05369_c0), EC 4.2.1.0
   8-methyl-3-hydroxy-decanoyl-ACP => H2O + 8-methyl-trans-dec-2-enoyl-ACP  (cytosol)

116. 8-methyl-trans-dec-2-enoyl-ACP:NAD+ oxidoreductase (A-specific) (rxn05435_c0), EC 1.3.1.0
   NADH + H+ + 8-methyl-trans-dec-2-enoyl-ACP => NAD + 8-methyl-decanoyl-ACP  (cytosol)
   Genes: NIAKO_RS26950

117. 8-methyl-decanoyl-ACP:malonyl-[acyl-carrier-protein] C-acyltransferase (decarboxylating) (rxn05371_c0), EC 2.3.1.0
   Malonyl-acyl-carrierprotein- + 8-methyl-decanoyl-ACP => CO2 + ACP + 10-methyl-3-oxo-dodecanoyl-ACP  (cytosol)
   Genes: NIAKO_RS07660 and NIAKO_RS24985 and NIAKO_RS27780 and NIAKO_RS07125

118. 10-methyl-3-oxo-dodecanoyl-ACP:NADP+ oxidoreductase (rxn05372_c0), EC 1.1.1.0
   NADPH + H+ + 10-methyl-3-oxo-dodecanoyl-ACP <=> NADP + 10-methyl-3-hydroxy-dodecanoyl-ACP  (cytosol)
   Genes: NIAKO_RS08500 and NIAKO_RS04230 and NIAKO_RS23825 and NIAKO_RS07140 and NIAKO_RS08825 and NIAKO_RS25375 and NIAKO_RS24070 and NIAKO_RS17325 and NIAKO_RS22365 and NIAKO_RS33550 and NIAKO_RS20940 and NIAKO_RS20975 and NIAKO_RS05255 and NIAKO_RS03660 and NIAKO_RS23820 and NIAKO_RS20935 and NIAKO_RS31920 and NIAKO_RS29940 and NIAKO_RS33570

119. 10-methyl-3-hydroxy-dodecanoyl-ACP hydro-lyase (rxn05373_c0), EC 4.2.1.0
   10-methyl-3-hydroxy-dodecanoyl-ACP => H2O + 10-methyl-trans-dodec-2-enoyl-ACP  (cytosol)

120. 10-methyl-trans-dodec-2-enoyl-ACP:NADP+ oxidoreductase (A-specific) (rxn05374_c0), EC 1.3.1.0
   NADPH + H+ + 10-methyl-trans-dodec-2-enoyl-ACP => NADP + 10-methyl-dodecanoyl-ACP  (cytosol)
   Genes: NIAKO_RS08060

121. 10-methyl-dodecanoyl-ACP:malonyl-[acyl-carrier-protein] C-acyltransferase (decarboxylating) (rxn05375_c0), EC 2.3.1.0
   Malonyl-acyl-carrierprotein- + 10-methyl-dodecanoyl-ACP => CO2 + ACP + 12-methyl-3-oxo-tetra-decanoyl-ACP  (cytosol)
   Genes: NIAKO_RS07660 and NIAKO_RS24985 and NIAKO_RS27780 and NIAKO_RS07125

122. 12-methyl-3-oxo-tetra-decanoyl-ACP:NADP+ oxidoreductase (rxn05376_c0), EC 1.1.1.0
   NADPH + H+ + 12-methyl-3-oxo-tetra-decanoyl-ACP <=> NADP + 12-methyl-3-hydroxy-tetra-decanoyl-ACP  (cytosol)
   Genes: NIAKO_RS07140 and NIAKO_RS08500 and NIAKO_RS23825 and NIAKO_RS04230 and NIAKO_RS08825 and NIAKO_RS25375 and NIAKO_RS24070 and NIAKO_RS05255 and NIAKO_RS17325 and NIAKO_RS22365 and NIAKO_RS33550 and NIAKO_RS20940 and NIAKO_RS20975 and NIAKO_RS20935 and NIAKO_RS03660 and NIAKO_RS23820 and NIAKO_RS31920 and NIAKO_RS29940 and NIAKO_RS33570